ArabidopsisCoreModel (emilpaulitz/PCM): porphyrin and chlorophyll metabolism,MetaCyc:tetrapyrrole biosynthesis I (from glutamate)
Organism: an organism or community that the file does not name
4 reactions and 12 genes.

reaction | equation | compartment | EC | gene rule | PMID
(S)-4-Amino-5-oxopentanoate 4,5-aminomutase | S-4-Amino-5-oxopentanoate -> 5-Aminolevulinate | chloroplast | 5.4.3.8 | NW_015791819.1_prot_XP_016509020.1_2130 or LOC107826543 or NW_015890018.1_prot_XP_016444703.1_39736 | -
porphobilinogen synthase | 2 5-Aminolevulinate -> 2 H2O + H+ + Porphobilinogen | chloroplast | 4.2.1.24 | NW_015929850.1_prot_XP_016477063.1_68834 or LOC107793287 or LOC107798564 or NW_015922281.1_prot_XP_016471100.1_63480 or NW_015922281.1_prot_XP_016471101.1_63481 | -
uroporphyrinogen I synthetase d0 | H2O + 4 Porphobilinogen -> 4 Ammonia + Hydroxymethylbilane | chloroplast | 2.5.1.61 | LOC107767993 or LOC107802603 or LOC107802823 or LOC107830132 | -
URO-synthase_d0 | Hydroxymethylbilane <-> H2O + Uroporphyrinogen_III | chloroplast | 4.2.1.75 | - | -

Genes: NW_015791819.1_prot_XP_016509020.1_2130, LOC107826543, NW_015890018.1_prot_XP_016444703.1_39736, NW_015929850.1_prot_XP_016477063.1_68834, LOC107793287, LOC107798564, NW_015922281.1_prot_XP_016471100.1_63480, NW_015922281.1_prot_XP_016471101.1_63481, LOC107767993, LOC107802603, LOC107802823, LOC107830132